One subsystem of Path2Models BMID000000140265, a genome-scale metabolic model of Leuconostoc gasicomitatum (strain DSM 15947 / CECT 5767 / JCM 12535 / LMG 18811 / TB1-10): 76 reactions and 93 genes.
The model assigns no subsystems; reactions are grouped by the KEGG pathway of their KEGG reaction, so a group may be only a fragment of its pathway. Arrows are two-way because the pipeline did not curate directions.

1. ATP:pyruvate 2-O-phosphotransferase, EC 2.7.1.40
   pyruvate + ATP <=> H(+) + ADP + phosphoenolpyruvate  (intracellular)
   Genes: pyk or ndk or MetaCyc_GHH1_1698_MONOMER
   KEGG R00200

2. GTP:pyruvate 2-O-phosphotransferase, EC 2.7.1.40
   H(+) + pyruvate + GTP <=> H(+) + GDP(2-) + phosphoenolpyruvate  (intracellular)
   Genes: pyk or ndk
   KEGG R00430

3. 2'-Deoxyguanosine 5'-diphosphate:oxidized-thioredoxin 2'-oxidoreductase, EC 1.17.4.1
   thioredoxin + GDP(2-) <=> thioredoxin disulfide + H2O + dGDP  (intracellular)
   Genes: nrdF or nrdE or MetaCyc_GHH1_1548_MONOMER or MetaCyc_GHH1_1549_MONOMER
   KEGG R02019

4. ATP:dGMP phosphotransferase, EC 2.7.4.12, 2.7.4.8
   dGDP + ADP <=> ATP + dGMP(2-)  (intracellular)
   Genes: gmk or LEGAS_RS08295
   KEGG R02090

5. 2'-Deoxyguanosine 5'-triphosphate diphosphohydrolase, EC 3.5.4.25, 3.6.1.-, 3.6.1.19, 3.6.1.23, 3.6.1.55, 3.6.1.56
   H2O + dGTP(3-) <=> H(+) + diphosphate(3-) + dGMP(2-)  (intracellular)
   Genes: murI
   KEGG R01855

6. ATP:deoxyguanosine 5'-phosphotransferase, EC 2.7.1.113, 2.7.1.74
   H(+) + dGMP(2-) + ADP <=> ATP + 2'-deoxyguanosine  (intracellular)
   Genes: MetaCyc_GHH1_1189_MONOMER or MetaCyc_GHH1_1190_MONOMER
   KEGG R01967

7. 5-phosphoribosylamine:diphosphate phospho-alpha-D-ribosyltransferase (glutamate-amidating), EC 2.4.2.14
   H2O + L-glutamine zwitterion + 5-phosphoribosyl diphosphate <=> diphosphate(3-) + 5-phosphonato-D-ribosylaminium(1-) + L-glutamate  (intracellular)
   Genes: purF or MetaCyc_GHH1_1689_MONOMER
   KEGG R01072

8. Xanthosine-5'-phosphate:L-glutamine amido-ligase (AMP-forming), EC 6.3.4.1, 6.3.5.2
   H2O + 5'-xanthylate(2-) + ATP + L-glutamine zwitterion <=> 2 H(+) + diphosphate(3-) + GMP(3-) + AMP + L-glutamate  (intracellular)
   Genes: guaA or MetaCyc_GHH1_283_MONOMER or MetaCyc_GHH1_1357_MONOMER
   KEGG R01231

9. 5'-Phosphoribosylformylglycinamide:L-glutamine amido-ligase (ADP-forming), EC 6.3.5.3
   H2O + ATP + L-glutamine zwitterion + N(2)-formyl-N(1)-(5-phospho-D-ribosyl)glycinamide(2-) <=> H(+) + 2-(Formamido)-N1-(5-prime-phosphoribosyl)acetamidine + ADP + L-glutamate + phosphate  (intracellular)
   Genes: purL or purQ or purS or MetaCyc_GHH1_1692_MONOMER or MetaCyc_GHH1_1695_MONOMER or MetaCyc_GHH1_1697_MONOMER
   KEGG R04463

10. 2-(Formamido)-N1-(5-phosphoribosyl)acetamidine cyclo-ligase (ADP-forming), EC 6.3.3.1
   H(+) + ATP + 2-(Formamido)-N1-(5-prime-phosphoribosyl)acetamidine <=> H(+) + 5-amino-1-(5-phosphonato-D-ribosyl)imidazol-3-ium + ADP + phosphate  (intracellular)
   Genes: purM or MetaCyc_GHH1_1693_MONOMER
   KEGG R04208

11. 5-amino-1-(5-phospho-D-ribosyl)imidazole:carbon-dioxide ligase (ADP-forming), EC 6.3.4.18
   2 H(+) + 5-carboxylatoamino-1-(5-O-phosphonato-D-ribosyl)imidazole(3-) + ADP + phosphate <=> ATP + 5-amino-1-(5-phosphonato-D-ribosyl)imidazol-3-ium + bicarbonate  (intracellular)
   Genes: purK
   KEGG R07404

12. 1-(5-phospho-D-ribosyl)-5-amino-4-imidazolecarboxylate carboxy-lyase, EC 4.1.1.21
   2 H(+) + 5-amino-1-(5-phosphonato-D-ribosyl)imidazole-4-carboxylate <=> CO(2) + 5-amino-1-(5-phosphonato-D-ribosyl)imidazol-3-ium  (intracellular)
   Genes: MetaCyc_GHH1_1688_MONOMER or MetaCyc_GHH1_1691_MONOMER
   KEGG R04209

13. ATP:carbamate phosphotransferase, EC 2.7.2.2
   2 H(+) + carbamoyl phosphate(2-) + ADP <=> CO(2) + NH4(+) + ATP  (intracellular)
   KEGG R00150

14. R04732, EC 4.1.1.-
   H(+) + CO(2) + 4-aminoimidazole <=> H(+) + 5-Amino-4-imidazole carboxylate  (intracellular)
   KEGG R04732

15. R04857, EC 3.5.3.-
   H(+) + H(+) + H2O + 4-ureido-5-imidazole carboxylate <=> CO(2) + NH4(+) + 5-Amino-4-imidazole carboxylate  (intracellular)
   KEGG R04857

16. Adenine aminohydrolase, EC 3.5.4.2
   H(+) + adenine + H2O <=> NH4(+) + hypoxanthine  (intracellular)
   Genes: ade or MetaCyc_GHH1_1037_MONOMER
   KEGG R01244

17. IMP:diphosphate phospho-D-ribosyltransferase, EC 2.4.2.8
   hypoxanthine + 5-phosphoribosyl diphosphate <=> diphosphate(3-) + IMP(2-)  (intracellular)
   Genes: hpt or hpt or MetaCyc_GHH1_1382_MONOMER or MetaCyc_GHH1_1383_MONOMER or MetaCyc_GHH1_1962_MONOMER
   KEGG R01132

18. IMP:L-aspartate ligase (GDP-forming), EC 6.3.4.4
   H(+) + IMP(2-) + L-aspartate(1-) + GTP <=> 2 H(+) + GDP(2-) + N(6)-(1,2-dicarboxylatoethyl)-AMP(4-) + phosphate  (intracellular)
   Genes: LEGAS_RS03185 or MetaCyc_GHH1_1684_MONOMER
   KEGG R01135

19. N6-(1,2-dicarboxyethyl)AMP AMP-lyase (fumarate-forming), EC 4.3.2.2
   AMP + fumarate(2-) <=> N(6)-(1,2-dicarboxylatoethyl)-AMP(4-)  (intracellular)
   Genes: purB or MetaCyc_GHH1_1685_MONOMER
   KEGG R01083

20. ATP:GMP phosphotransferase, EC 2.7.4.8
   H(+) + GMP(3-) + ATP <=> GDP(2-) + ADP  (intracellular)
   Genes: gmk or LEGAS_RS08295 or MetaCyc_GHH1_1329_MONOMER or MetaCyc_GHH1_1330_MONOMER
   KEGG R00332

21. ATP:GDP phosphotransferase, EC 2.7.4.6, 2.7.4.8
   H(+) + GTP + ADP <=> ATP + GDP(2-)  (intracellular)
   Genes: ndk or pyk or MetaCyc_GHH1_1538_MONOMER
   KEGG R00330

22. guanosine-3',5'-bis(diphosphate) 3'-diphosphohydrolase, EC 3.1.7.2
   H(+) + guanosine 3',5'-bis(diphosphate) + H2O <=> diphosphate(3-) + GDP(2-)  (intracellular)
   Genes: MetaCyc_GHH1_1734_MONOMER
   KEGG R00336

23. GTP phosphohydrolase, EC 3.6.1.15, 3.6.1.3, 3.6.1.5, 3.6.5.-, 3.6.5.1, 3.6.5.2, 3.6.5.3, 3.6.5.4, 3.6.5.5, 3.6.5.6, 3.6.5.n1
   H(+) + H2O + GTP <=> H(+) + GDP(2-) + phosphate  (intracellular)
   Genes: MetaCyc_GHH1_1230_MONOMER
   KEGG R00335

24. ATP:polynucleotide adenylyltransferase, EC 2.7.7.19, 2.7.7.48, 2.7.7.6
   ATP + A 3'-phosphopolynucleotide <=> diphosphate(3-) + A 3'-phosphopolynucleotide  (intracellular)
   Genes: rpoE or rpoZ or rpoC or rpoB or LEGAS_RS08520
   KEGG R00435

25. GTP:RNA guanylyltransferase (DNA-directed), EC 2.7.7.48, 2.7.7.6
   A 3'-phosphopolynucleotide + GTP <=> diphosphate(3-) + A 3'-phosphopolynucleotide  (intracellular)
   Genes: rpoE or rpoZ or rpoC or rpoB or LEGAS_RS08520
   KEGG R00441

26. Deoxyadenosine 5'-triphosphate:DNA deoxynucleotidyltransferase (DNA-directed), EC 2.7.7.7
   diphosphate(3-) + DNA <=> dATP + DNA  (intracellular)
   Genes: dnaN or dnaX or LEGAS_RS01820 or holA or polA or LEGAS_RS05475 or LEGAS_RS05865 or LEGAS_RS06480
   KEGG R00375

27. 2'-Deoxyadenosine 5'-triphosphate:oxydized-thioredoxin 2'-oxidoreductase, EC 1.17.4.2
   thioredoxin + ATP <=> thioredoxin disulfide + H2O + dATP  (intracellular)
   Genes: nrdD
   KEGG R02014

28. ATP:dADP phosphotransferase, EC 2.7.4.6
   ATP + dADP <=> dATP + ADP  (intracellular)
   Genes: ndk or pyk or MetaCyc_GHH1_1538_MONOMER
   KEGG R01137

29. dATP:pyruvate 2-O-phosphotransferase, EC 2.7.1.40
   pyruvate + dATP <=> H(+) + dADP + phosphoenolpyruvate  (intracellular)
   Genes: pyk or ndk
   KEGG R01138

30. 2'-Deoxyadenosine 5'-diphosphate:oxidized-thioredoxin 2'-oxidoreductase, EC 1.17.4.1
   thioredoxin + ADP <=> thioredoxin disulfide + H2O + dADP  (intracellular)
   Genes: nrdF or nrdE or MetaCyc_GHH1_1548_MONOMER or MetaCyc_GHH1_1549_MONOMER
   KEGG R02017

31. ATP:dAMP phosphotransferase, EC 2.7.4.11, 2.7.4.3
   dADP + ADP <=> ATP + dAMP  (intracellular)
   Genes: LEGAS_RS08545
   KEGG R01547

32. 2'-Deoxyguanosine 5'-triphosphate:oxydized-thioredoxin 2'-oxidoreductase, EC 1.17.4.2
   thioredoxin + GTP <=> thioredoxin disulfide + H2O + dGTP(3-)  (intracellular)
   Genes: nrdD
   KEGG R02020

33. ATP:dGDP phosphotransferase, EC 2.7.4.6
   H(+) + ATP + dGDP <=> dGTP(3-) + ADP  (intracellular)
   Genes: ndk or pyk or MetaCyc_GHH1_1538_MONOMER
   KEGG R01857

34. Deoxyguanosine 5'-triphosphate:DNA deoxynucleotidyltransferase (DNA-directed), EC 2.7.7.7
   diphosphate(3-) + DNA <=> dGTP(3-) + DNA  (intracellular)
   Genes: dnaN or dnaX or LEGAS_RS01820 or holA or polA or LEGAS_RS05475 or LEGAS_RS05865 or LEGAS_RS06480
   KEGG R00376

35. dGTP:pyruvate 2-O-phosphotransferase, EC 2.7.1.40
   pyruvate + dGTP(3-) <=> H(+) + dGDP + phosphoenolpyruvate  (intracellular)
   Genes: pyk or ndk
   KEGG R01858

36. AMP:diphosphate phospho-D-ribosyltransferase, EC 2.4.2.7, 2.4.2.8
   adenine + 5-phosphoribosyl diphosphate <=> diphosphate(3-) + AMP  (intracellular)
   Genes: LEGAS_RS03600 or MetaCyc_GHH1_1053_MONOMER
   KEGG R00190

37. Xanthosine-5'-phosphate:ammonia ligase (AMP-forming), EC 6.3.4.1, 6.3.5.2
   2 H(+) + diphosphate(3-) + GMP(3-) + AMP <=> NH4(+) + 5'-xanthylate(2-) + ATP  (intracellular)
   Genes: guaA or MetaCyc_GHH1_1357_MONOMER
   KEGG R01230

38. Guanine aminohydrolase, EC 3.5.4.3
   H(+) + H2O + guanine <=> NH4(+) + 9H-xanthine  (intracellular)
   KEGG R01676

39. XMP:pyrophosphate phosphoribosyltransferase, EC 2.4.2.22, 2.4.2.8
   9H-xanthine + 5-phosphoribosyl diphosphate <=> diphosphate(3-) + 5'-xanthylate(2-)  (intracellular)
   Genes: hpt or hpt or LEGAS_RS09675 or MetaCyc_GHH1_1962_MONOMER
   KEGG R02142

40. GMP:diphosphate 5-phospho-alpha-D-ribosyltransferase, EC 2.4.2.22, 2.4.2.7, 2.4.2.8
   guanine + 5-phosphoribosyl diphosphate <=> diphosphate(3-) + GMP(3-)  (intracellular)
   Genes: hpt or hpt or LEGAS_RS09675 or LEGAS_RS03600 or MetaCyc_GHH1_1382_MONOMER or MetaCyc_GHH1_1383_MONOMER or MetaCyc_GHH1_1962_MONOMER
   KEGG R01229

41. GTP diphosphohydrolase (diphosphate-forming), EC 3.5.4.25, 3.6.1.19, 3.6.1.55, 3.6.1.8, 3.6.1.9
   H2O + GTP <=> H(+) + diphosphate(3-) + GMP(3-)  (intracellular)
   Genes: murI
   KEGG R00426

42. Inosine 5'-triphosphate pyrophosphohydrolase, EC 3.6.1.-, 3.6.1.19, 3.6.1.8
   H2O + ITP(3-) <=> H(+) + diphosphate(3-) + IMP(2-)  (intracellular)
   Genes: murI
   KEGG R00720

43. IMP:NAD+ oxidoreductase, EC 1.1.1.205
   H(+) + NADH(2-) + 5'-xanthylate(2-) <=> IMP(2-) + H2O + NAD(+)  (intracellular)
   Genes: guaB or MetaCyc_GHH1_1358_MONOMER or MetaCyc_GHH1_1359_MONOMER
   KEGG R01130

44. IMP 1,2-hydrolase (decyclizing), EC 2.1.2.3, 3.5.4.10
   IMP(2-) + H2O <=> 5-formamido-1-(5-phospho-D-ribosyl)imidazole-4-carboxamide(2-)  (intracellular)
   Genes: purH or MetaCyc_GHH1_1690_MONOMER
   KEGG R01127

45. 10-Formyltetrahydrofolate:5'-phosphoribosyl-5-amino-4-imidazolecarboxamide formyltransferase, EC 2.1.2.3
   10-formyltetrahydrofolate(2-) + 5-amino-1-(5-phospho-D-ribosyl)imidazole-4-carboxamide(2-) <=> 5-formamido-1-(5-phospho-D-ribosyl)imidazole-4-carboxamide(2-) + (6S)-5,6,7,8-tetrahydrofolate  (intracellular)
   Genes: purH or LEGAS_RS05960 or purN or MetaCyc_GHH1_1690_MONOMER
   KEGG R04560

46. 5-formaminoimidazole-4-carboxamide-1-beta-D-ribofuranosyl 5'-monophosphate synthetase, EC 6.3.4.-
   ATP + 5-amino-1-(5-phospho-D-ribosyl)imidazole-4-carboxamide(2-) + formate <=> 5-formamido-1-(5-phospho-D-ribosyl)imidazole-4-carboxamide(2-) + ADP + phosphate  (intracellular)
   Genes: purH
   KEGG R06975

47. 10-Formyltetrahydrofolate:5'-phosphoribosylglycinamide formyltransferase, EC 2.1.2.2
   H(+) + N(2)-formyl-N(1)-(5-phospho-D-ribosyl)glycinamide(2-) + (6S)-5,6,7,8-tetrahydrofolate <=> 10-formyltetrahydrofolate(2-) + N(1)-(5-phospho-D-ribosyl)glycinamide(1-)  (intracellular)
   Genes: purN or LEGAS_RS05960 or purH or MetaCyc_GHH1_1694_MONOMER
   KEGG R04325

48. 5-Phospho-D-ribosylamine:glycine ligase (ADP-forming), EC 6.3.4.13
   H(+) + N(1)-(5-phospho-D-ribosyl)glycinamide(1-) + ADP + phosphate <=> glycine + ATP + 5-phosphonato-D-ribosylaminium(1-)  (intracellular)
   Genes: purD or MetaCyc_GHH1_1687_MONOMER
   KEGG R04144

49. 5-Formiminotetrahydrofolate:glycine N-formiminotransferase, EC 2.1.2.4
   glycine + 5-formimidoyltetrahydrofolate(2-) <=> N-formimidoylglycine zwitterion + (6S)-5,6,7,8-tetrahydrofolate  (intracellular)
   Genes: MetaCyc_GHH1_1295_MONOMER
   KEGG R02729

50. 5'-Inosinate phosphoribohydrolase, EC 3.2.2.12
   hypoxanthine + D-ribose 5-phosphate <=> IMP(2-) + H2O  (intracellular)
   Genes: hpt or hpt
   KEGG R01128

51. Inosine 5'-monophosphate phosphohydrolase, EC 3.1.3.1, 3.1.3.31, 3.1.3.5
   inosine + phosphate <=> IMP(2-) + H2O  (intracellular)
   KEGG R01126

52. XTP pyrophosphohydrolase, EC 3.6.1.-, 3.6.1.19
   H(+) + diphosphate(3-) + 5'-xanthylate(2-) <=> XTP(3-) + H2O  (intracellular)
   Genes: murI
   KEGG R02720

53. 2'-Deoxyinosine-5'-triphosphate pyrophosphohydrolase, EC 3.6.1.-, 3.6.1.19
   dITP + H2O <=> H(+) + diphosphate(3-) + dIMP  (intracellular)
   Genes: murI
   KEGG R03531

54. 1-(5'-Phosphoribosyl)-5-amino-4-imidazolecarboxamide:pyrophosphate phosphoribosyltransferase, EC 2.4.2.7
   5-phosphoribosyl diphosphate + 5-amino-4-imidazolecarboxyamide <=> diphosphate(3-) + 5-amino-1-(5-phospho-D-ribosyl)imidazole-4-carboxamide(2-)  (intracellular)
   Genes: LEGAS_RS03600
   KEGG R04378

55. 1-(5'-Phosphoribosyl)-5-amino-4-(N-succinocarboxamide)-imidazole AMP-lyase, EC 4.3.2.2
   (2S)-2-[5-amino-1-(5-O-phosphonato-beta-D-ribosyl)imidazole-4-carboxamido]succinate <=> 5-amino-1-(5-phospho-D-ribosyl)imidazole-4-carboxamide(2-) + fumarate(2-)  (intracellular)
   Genes: purB or MetaCyc_GHH1_1685_MONOMER
   KEGG R04559

56. Xanthosine ribohydrolase, EC 3.2.2.1
   H2O + xanthosine <=> 9H-xanthine + beta-D-ribose  (intracellular)
   Genes: LEGAS_RS00110 or LEGAS_RS02285 or LEGAS_RS07610
   KEGG R02143

57. Adenosine ribohydrolase, EC 3.2.2.1, 3.2.2.7, 3.2.2.8
   H2O + adenosine <=> adenine + beta-D-ribose  (intracellular)
   Genes: LEGAS_RS00110 or LEGAS_RS02285 or LEGAS_RS07610
   KEGG R01245

58. Inosine ribohydrolase, EC 3.2.2.1, 3.2.2.2, 3.2.2.8
   H2O + inosine <=> hypoxanthine + beta-D-ribose  (intracellular)
   Genes: LEGAS_RS00110 or LEGAS_RS02285 or LEGAS_RS07610
   KEGG R01770

59. Guanosine ribohydrolase, EC 3.2.2.1, 3.2.2.2, 3.2.2.8
   H2O + guanosine <=> guanine + beta-D-ribose  (intracellular)
   Genes: LEGAS_RS00110 or LEGAS_RS02285 or LEGAS_RS07610
   KEGG R01677

60. guanosine:phosphate alpha-D-ribosyltransferase, EC 2.4.2.1, 2.4.2.15
   guanine + alpha-D-ribose 1-phosphate(2-) <=> guanosine + phosphate  (intracellular)
   KEGG R02147

61. Adenosine:phosphate alpha-D-ribosyltransferase, EC 2.4.2.1, 2.4.2.28
   adenosine + phosphate <=> adenine + alpha-D-ribose 1-phosphate(2-)  (intracellular)
   Genes: LEGAS_RS00110 or LEGAS_RS02285 or LEGAS_RS07610
   KEGG R01561

62. D-Ribose 1,5-phosphomutase, EC 5.4.2.2, 5.4.2.7
   alpha-D-ribose 1-phosphate(2-) <=> D-ribose 5-phosphate  (intracellular)
   Genes: LEGAS_RS03350
   KEGG R01057

63. ATP:D-ribose-5-phosphate diphosphotransferase, EC 2.7.6.1
   H(+) + AMP + 5-phosphoribosyl diphosphate <=> ATP + D-ribose 5-phosphate  (intracellular)
   Genes: LEGAS_RS01510 or LEGAS_RS05825 or MetaCyc_GHH1_1669_MONOMER or MetaCyc_GHH1_1670_MONOMER
   KEGG R01049

64. ADP-ribose ribophosphohydrolase, EC 3.6.1.-, 3.6.1.13, 3.6.1.21, 3.6.1.53
   H2O + ADP-D-ribose <=> 2 H(+) + AMP + D-ribose 5-phosphate  (intracellular)
   Genes: LEGAS_RS03820 or MetaCyc_GHH1_1555_MONOMER
   KEGG R01054

65. Xanthosine:orthophosphate ribosyltransferase, EC 2.4.2.-, 2.4.2.1
   9H-xanthine + alpha-D-ribose 1-phosphate(2-) <=> xanthosine + phosphate  (intracellular)
   KEGG R02297

66. R02141, EC 3.5.2.-
   H(+) + 4-ureido-5-imidazole carboxylate <=> 9H-xanthine + H2O  (intracellular)
   KEGG R02141

67. 1-(5-Phosphoribosyl)-5-amino-4-carboxyimidazole:L-aspartate ligase (ADP-forming), EC 6.3.2.6
   H(+) + (2S)-2-[5-amino-1-(5-O-phosphonato-beta-D-ribosyl)imidazole-4-carboxamido]succinate + ADP + phosphate <=> ATP + L-aspartate(1-) + 5-amino-1-(5-phosphonato-D-ribosyl)imidazole-4-carboxylate  (intracellular)
   Genes: LEGAS_RS06010 or MetaCyc_GHH1_1686_MONOMER
   KEGG R04591

68. 5-carboxyamino-1-(5-phospho-D-ribosyl)imidazole carboxymutase, EC 5.4.99.18
   5-amino-1-(5-phosphonato-D-ribosyl)imidazole-4-carboxylate <=> 5-carboxylatoamino-1-(5-O-phosphonato-D-ribosyl)imidazole(3-)  (intracellular)
   Genes: purE
   KEGG R07405

69. ATP:ADP phosphatransferase, EC 2.4.2.12, 2.7.4.6, 3.6.4.10
   ATP + ADP <=> ATP + ADP  (intracellular)
   Genes: ndk or pyk
   KEGG R00124

70. ATP:AMP phosphotransferase, EC 2.7.4.3
   AMP + ATP <=> 2 ADP  (intracellular)
   Genes: LEGAS_RS08545 or MetaCyc_GHH1_1040_MONOMER
   KEGG R00127

71. ATP:IDP phosphotransferase, EC 2.7.4.6
   H(+) + ATP + IDP <=> ITP(3-) + ADP  (intracellular)
   Genes: ndk
   KEGG R00722

72. guanosine 3'-diphosphate 5'-triphosphate 5'-phosphohydrolase, EC 3.6.1.11, 3.6.1.40
   2 H(+) + guanosine 3',5'-bis(diphosphate) + phosphate <=> H(+) + guanosine 3'-diphosphate 5'-triphosphate + H2O  (intracellular)
   Genes: LEGAS_RS08160 or LEGAS_RS08325 or LEGAS_RS08335
   KEGG R03409

73. ATP:GTP 3'-diphosphotransferase, EC 2.7.6.5
   H(+) + AMP + guanosine 3'-diphosphate 5'-triphosphate <=> ATP + GTP  (intracellular)
   Genes: LEGAS_RS03615 or LEGAS_RS03935 or MetaCyc_GHH1_428_MONOMER or MetaCyc_GHH1_1734_MONOMER
   KEGG R00429

74. 2',3'-Cyclic GMP 3'-nucleotidohydrolase, EC 3.1.4.16
   H2O + 2',3'-cyclic GMP <=> H(+) + 3'-GMP  (intracellular)
   Genes: LEGAS_RS08875
   KEGG R05135

75. 2',3'-Cyclic AMP 3'-nucleotidohydrolase, EC 3.1.4.16
   H2O + 2',3'-cyclic AMP <=> H(+) + 3'-AMP  (intracellular)
   Genes: LEGAS_RS08875
   KEGG R03537

76. ATP:dIDP phosphotransferase, EC 2.7.4.6
   dIDP + ATP <=> dITP + ADP  (intracellular)
   Genes: ndk
   KEGG R03530

Subsystem: Purine metabolism